metacyc:heterolactic fermentation in Pseudomonas putida KT2440
Subsystem of Pseudomonas putida KT2440 merged with RP_model_1_4 (brsynth/rptools), a genome-scale metabolic model of Pseudomonas putida KT2440. It holds 13 reactions and 14 genes.

1. R243773E7, EC 5.1.3.1
   D-ribulose 5-phosphate ⇌ D-xylulose 5-phosphate  (cytoplasm)
   Genes: Q88QS3_PSEPK

2. R435A649E, EC 5.4.2.1, 5.4.2.11, 5.4.2.12
   3-phospho-D-glycerate ⇌ 2-phospho-D-glycerate  (cytoplasm)
   Genes: GPMI_PSEPK

3. RD3DAA704, EC 4.2.1.11
   2-phospho-D-glycerate ⇌ H2O + phosphoenolpyruvate  (cytoplasm)
   Genes: ENO_PSEPK

4. RC978DBA, EC 2.7.1.40
   H(+) + ADP + phosphoenolpyruvate → pyruvate + ATP  (cytoplasm)
   Genes: Q88EZ9_PSEPK or Q88N54_PSEPK

5. R259D89AB, EC 1.1.1.28
   H(+) + NADH + pyruvate ⇌ (R)-lactate + NAD(+)  (cytoplasm)
   Genes: Q88MC4_PSEPK

6. R60B0BE3, EC 1.2.1.10
   CoA + acetaldehyde + NAD(+) ⇌ H(+) + NADH + acetyl-CoA  (cytoplasm)
   Genes: pWW0_093

7. REA1C9317, EC 2.3.1.8
   CoA + acetyl phosphate ⇌ acetyl-CoA + phosphate  (cytoplasm)
   Genes: PTA_PSEPK

8. R95BAE1CE, EC 1.2.1.12, 1.2.1.59
   H(+) + NADH + 3-phospho-D-glyceroyl phosphate ⇌ D-glyceraldehyde 3-phosphate + NAD(+) + phosphate  (cytoplasm)
   Genes: Q88P44_PSEPK

9. R63B5848B, EC 2.7.1.1, 2.7.1.2
   ATP + D-glucose → H(+) + D-glucopyranose 6-phosphate + ADP  (cytoplasm)
   Genes: Q88P42_PSEPK

10. R2579B3B7, EC 1.1.1.363, 1.1.1.49
   D-glucopyranose 6-phosphate + NADP(+) → H(+) + 6-phospho-D-glucono-1,5-lactone + NADPH  (cytoplasm)
   Genes: Q88P31_PSEPK

11. R3BABACC5, EC 3.1.1.31
   H2O + 6-phospho-D-glucono-1,5-lactone → H(+) + 6-phospho-D-gluconate  (cytoplasm)
   Genes: Q88P30_PSEPK

12. R7440BED0, EC 1.1.1.1, 1.1.1.71
   H(+) + NADH + acetaldehyde → ethanol + NAD(+)  (cytoplasm)
   Genes: Q88G86_PSEPK

13. RFDE90BF1, EC 2.7.2.3
   3-phospho-D-glycerate + ATP ⇌ 3-phospho-D-glyceroyl phosphate + ADP  (cytoplasm)
   Genes: PGK_PSEPK

Genes: Q88QS3_PSEPK, Q88P31_PSEPK, Q88MC4_PSEPK, Q88P30_PSEPK, GPMI_PSEPK, pWW0_093, Q88P42_PSEPK, Q88G86_PSEPK, Q88P44_PSEPK, Q88EZ9_PSEPK, Q88N54_PSEPK, ENO_PSEPK, PTA_PSEPK, PGK_PSEPK